Anaplerotic Reactions in an organism or community that the file does not name
Subsystem of model_1 (rafaefarrukh/BSc_Thesis), a genome-scale metabolic model of an organism or community that the file does not name. It holds 6 reactions and 7 genes.
The model file names no subsystems; reactions are grouped by the subsystem or pathway that their identifiers have in BiGG, VMH, KEGG or MetaCyc, so a group may be only a fragment of its pathway.

1. Isocitrate lyase (ICL), EC 4.1.3.1
   Isocitrate → Glyoxylate + Succinate  (cytosol)
   Genes: BHNFPM_00442

2. Malate synthase (MALS), EC 2.3.3.9
   Acetyl-CoA + Glyoxylate + H2O → CoA + H+ + L-Malate  (cytosol)
   Genes: BHNFPM_00441

3. Malic enzyme (NADP) (ME2), EC 1.1.1.40
   L-Malate + NADP+ → CO2 + NADPH + Pyruvate  (cytosol)
   Genes: BHNFPM_03219

4. Inorganic diphosphatase (PPA), EC 3.6.1.1
   H2O + Diphosphate → H+ + 2 Phosphate  (cytosol)
   Genes: BHNFPM_03225 or BHNFPM_03830

5. Phosphoenolpyruvate carboxylase (PPC), EC 4.1.1.31
   CO2 + H2O + Phosphoenolpyruvate → H+ + Oxaloacetate + Phosphate  (cytosol)
   Genes: BHNFPM_02097

6. Phosphoenolpyruvate carboxykinase (PPCK), EC 4.1.1.49
   ATP + Oxaloacetate → ADP + CO2 + Phosphoenolpyruvate  (cytosol)
   Genes: BHNFPM_03323

Genes: BHNFPM_00442, BHNFPM_00441, BHNFPM_03219, BHNFPM_03225, BHNFPM_03830, BHNFPM_02097, BHNFPM_03323